Pantothenate and CoA biosynthesis in Gemella sanguinis
Subsystem of 84135.157 (emmamglass/ProbioticsAndWomensHealth), a genome-scale metabolic model of Gemella sanguinis. It holds 9 reactions and 8 genes.
The model file names no subsystems; reactions are grouped by the subsystem or pathway that their identifiers have in BiGG, VMH, KEGG or MetaCyc, so a group may be only a fragment of its pathway.
Gene identifiers with a prefix, such as gym:GYMC10_3123, appear to be sequence matches in KEGG and can belong to other species.

- Pantoate + NADP <-> 2-Dehydropantoate + NADPH + H+ in the cytosol. (R)-Pantoate:NADP+ 2-oxidoreductase (EC 1.1.1.169), encoded by gym:GYMC10_3123 or gsa:FOC50_07335 or sdz:Asd1617_00381.
- apo-ACP + CoA <-> ACP + Adenosine 3-5-bisphosphate in the cytosol. CoA:apo-[acyl-carrier-protein] pantetheinephosphotransferase (EC 2.7.8.-, 2.7.8.7), encoded by gsa:FOC50_07605.
- Pantetheine + ATP <-> Phosphopantetheine + ADP + H+ in the cytosol. ATP:pantothenate 4'-phosphotransferase (EC 2.7.1.33, 2.7.1.34), encoded by gsa:FOC50_02810.
- Phosphopantetheine + ATP -> Dephospho-CoA + PPi in the cytosol. Pantetheine-Phosphate Adenylyltransferase (EC 2.7.7.3), encoded by gsa:FOC50_07020.
- ATP + Dephospho-CoA -> ADP + CoA + H+ in the cytosol. Dephospho-Coa Kinase (EC 2.7.1.24), encoded by gsa:FOC50_07445.
- PAN + ATP <-> 4-phosphopantothenate + ADP + H+ in the cytosol. ATP:pantothenate 4'-phosphotransferase (EC 2.7.1.33), encoded by gsa:FOC50_02810.
- 4-phosphopantothenate + CTP + L-Cysteine -> PPi + CMP + 2 H+ + (R)-4'-Phosphopantothenoyl-L-cysteine in the cytosol. (R)-4'-Phosphopantothenate:L-Cysteine Ligase (EC 6.3.2.5), encoded by gsa:FOC50_08380.
- N-Pantothenoylcysteine + ATP <-> (R)-4'-Phosphopantothenoyl-L-cysteine + ADP + H+ in the cytosol. ATP:pantothenate 4'-phosphotransferase (EC 2.7.1.33), encoded by gsa:FOC50_02810.
- (R)-4'-Phosphopantothenoyl-L-cysteine + H+ -> CO2 + Phosphopantetheine in the cytosol. N-[(R)-4'-Phosphopantothenoyl]-L-cysteine carboxy-lyase (EC 4.1.1.36), encoded by gsa:FOC50_08380.

Genes: gsa:FOC50_07020, gym:GYMC10_3123, gsa:FOC50_07335, sdz:Asd1617_00381, gsa:FOC50_07605, gsa:FOC50_02810, gsa:FOC50_08380, gsa:FOC50_07445